Galactolipids metabolism in an organism or community that the file does not name
Subsystem of ModelinRefCondition_pre6a (SystemsBioinformatics/cbmpy), a genome-scale metabolic model of an organism or community that the file does not name. It holds 23 reactions.
The model file names no subsystems; reactions are grouped by the subsystem or pathway that their identifiers have in BiGG, VMH, KEGG or MetaCyc, so a group may be only a fragment of its pathway.

1. Phosphatidate phosphatase (n-C18_3)
   H2O + 1,2-dioctadec-6-9-12-trienoyl-sn-glycerol 3-phosphate → Phosphate + 1,2-Diacyl-sn-glycerol (dioctadec-6-9-12-trienoyl, n-C18_3)  (cytosol)

2. UDPgalactose_1,2-diacylglycerol 3-beta-D-galactosyltransferase (n-C18_3)
   UDPgalactose + 1,2-Diacyl-sn-glycerol (dioctadec-6-9-12-trienoyl, n-C18_3) → H+ + UDP + 1,2-Diacyl-3-beta-D-galactosyl-sn-glycerol (n-C18_3)  (cytosol)

3. digalactosyldiacylglycerol synthase (n-C18_3)
   UDPgalactose + 1,2-Diacyl-3-beta-D-galactosyl-sn-glycerol (n-C18_3) → UDP + Digalactosyl-diacylglycerol(n-C18_3)  (cytosol)

4. Phosphatidate phosphatase (n-C18_1)
   H2O + 1,2-dioctadec-9-enoyl-sn-glycerol 3-phosphate → Phosphate + 1,2-Diacyl-sn-glycerol (dioctadec-9-enoyl, n-C18_1)  (cytosol)

5. UDPgalactose_1,2-diacylglycerol 3-beta-D-galactosyltransferase (n-C18_1)
   UDPgalactose + 1,2-Diacyl-sn-glycerol (dioctadec-9-enoyl, n-C18_1) → H+ + UDP + 1,2-Diacyl-3-beta-D-galactosyl-sn-glycerol (n-C18_1)  (cytosol)

6. digalactosyldiacylglycerol synthase (n-C18_1)
   UDPgalactose + 1,2-Diacyl-3-beta-D-galactosyl-sn-glycerol (n-C18_1) → UDP + Digalactosyl-diacylglycerol(n-C18_1)  (cytosol)

7. Phosphatidate phosphatase (n-C18_4)
   H2O + 1,2-dioctadec-6-9-12-15-tetraenoyl-sn-glycerol 3-phosphate → Phosphate + 1,2-Diacyl-sn-glycerol (dioctadec-6-9-12-15-tetraenoyl, n-C18_4)  (cytosol)

8. UDPgalactose_1,2-diacylglycerol 3-beta-D-galactosyltransferase (n-C18_4)
   UDPgalactose + 1,2-Diacyl-sn-glycerol (dioctadec-6-9-12-15-tetraenoyl, n-C18_4) → H+ + UDP + 1,2-Diacyl-3-beta-D-galactosyl-sn-glycerol (n-C18_4)  (cytosol)

9. digalactosyldiacylglycerol synthase (n-C18_4)
   UDPgalactose + 1,2-Diacyl-3-beta-D-galactosyl-sn-glycerol (n-C18_4) → UDP + Digalactosyl-diacylglycerol(n-C18_4)  (cytosol)

10. Phosphatidate phosphatase (n-C18_2)
   H2O + 1,2-dioctadec-9-12-dienoyl-sn-glycerol 3-phosphate → Phosphate + 1,2-Diacyl-sn-glycerol (dioctadec-9-12-dienoyl, n-C18_2)  (cytosol)

11. UDPgalactose_1,2-diacylglycerol 3-beta-D-galactosyltransferase (n-C18_2)
   UDPgalactose + 1,2-Diacyl-sn-glycerol (dioctadec-9-12-dienoyl, n-C18_2) → H+ + UDP + 1,2-Diacyl-3-beta-D-galactosyl-sn-glycerol (n-C18_2)  (cytosol)

12. digalactosyldiacylglycerol synthase (n-C18_2)
   UDPgalactose + 1,2-Diacyl-3-beta-D-galactosyl-sn-glycerol (n-C18_2) → UDP + Digalactosyl-diacylglycerol(n-C18_2)  (cytosol)

13. UDPgalactose_1,2-diacylglycerol 3-beta-D-galactosyltransferase (n-C16_0)
   UDPgalactose + 1,2-Diacyl-sn-glycerol (dihexadecanoyl, n-C16_0) → H+ + 1,2-Diacyl-3-beta-D-galactosyl-sn-glycerol (n-C16) + UDP  (cytosol)

14. digalactosyldiacylglycerol synthase (n-C16_0)
   UDPgalactose + 1,2-Diacyl-3-beta-D-galactosyl-sn-glycerol (n-C16) → Digalactosyl-diacylglycerol(n-C16) + UDP  (cytosol)

15. UDPgalactose_1,2-diacylglycerol 3-beta-D-galactosyltransferase (n-C16_1)
   UDPgalactose + 1,2-Diacyl-sn-glycerol (dihexadec-9-enoyl, n-C16_1) → H+ + UDP + 1,2-Diacyl-3-beta-D-galactosyl-sn-glycerol (n-C16_1)  (cytosol)

16. digalactosyldiacylglycerol synthase (n-C16_1)
   UDPgalactose + 1,2-Diacyl-3-beta-D-galactosyl-sn-glycerol (n-C16_1) → UDP + Digalactosyl-diacylglycerol(n-C16_1)  (cytosol)

17. UDPgalactose_1,2-diacylglycerol 3-beta-D-galactosyltransferase (n-C18_1)
   UDPgalactose + 1,2-Diacyl-sn-glycerol (dioctadec-11-enoyl, n-C18_1) → H+ + UDP + 1,2-Diacyl-3-beta-D-galactosyl-sn-glycerol (n-C18_1)  (cytosol)

18. digalactosyldiacylglycerol synthase (n-C18_1)
   UDPgalactose + 1,2-Diacyl-3-beta-D-galactosyl-sn-glycerol (n-C18_1) → UDP + Digalactosyl-diacylglycerol(n-C18_1)  (cytosol)

19. UDPgalactose_1,2-diacylglycerol 3-beta-D-galactosyltransferase (n-C18_0)
   UDPgalactose + 1,2-Diacyl-sn-glycerol (dioctadecanoyl, n-C18_0) → H+ + UDP + 1,2-Diacyl-3-beta-D-galactosyl-sn-glycerol (n-C18_0)  (cytosol)

20. digalactosyldiacylglycerol synthase (n-C18_0)
   UDPgalactose + 1,2-Diacyl-3-beta-D-galactosyl-sn-glycerol (n-C18_0) → UDP + Digalactosyl-diacylglycerol(n-C18_0)  (cytosol)

21. Phosphatidate phosphatase (n-C18_3)
   H2O + 1,2-dioctadec-9-12-15-trienoyl-sn-glycerol 3-phosphate → Phosphate + 1,2-Diacyl-sn-glycerol (dioctadec-9-12-15-trienoyl, n-C18_3)  (cytosol)

22. UDPgalactose_1,2-diacylglycerol 3-beta-D-galactosyltransferase (n-C18_3)
   UDPgalactose + 1,2-Diacyl-sn-glycerol (dioctadec-9-12-15-trienoyl, n-C18_3) → H+ + UDP + 1,2-Diacyl-3-beta-D-galactosyl-sn-glycerol (n-C18_3)  (cytosol)

23. digalactosyldiacylglycerol synthase (n-C18_3)
   UDPgalactose + 1,2-Diacyl-3-beta-D-galactosyl-sn-glycerol (n-C18_3) → UDP + Digalactosyl-diacylglycerol(n-C18_3)  (cytosol)